A KEGG organism pathway
Organism: Nocardioides sp. JQ2195 (Prokaryotes > Bacteria > Actinomycetota > Nocardioides)
Genes are placed on KEGG's reference pathway by orthology. The organism may not use every step.
Only part of this genome's gene assignments is listed here.

## Reaction sequence 1 (genes listed for only part of it)
1. D-Galactose <=> alpha-D-Galactose (R10619, EC 5.1.3.3). Catalysed by aldose 1-epimerase: ncot_13815.
2. alpha-D-Galactose => alpha-D-Galactose 1-phosphate. ATP + alpha-D-Galactose <=> ADP + alpha-D-Galactose 1-phosphate (R01092, EC 2.7.1.6). Catalysed by galactokinase: galK (ncot_09085).
3. alpha-D-Galactose 1-phosphate + UDP-glucose <=> UDP-alpha-D-galactose + D-Glucose 1-phosphate. Reaction R00955.
4. UDP-alpha-D-galactose <=> UDP-glucose. UDP-glucose <=> UDP-alpha-D-galactose (R00291, EC 5.1.3.2). Catalysed by UDP-glucose 4-epimerase: galE (ncot_02525), ncot_17355.

## Further reactions
  D-Tagatose 6-phosphate <=> D-Tagatose 1,6-bisphosphate. D-Tagatose 6-phosphate + ATP <=> D-Tagatose 1,6-bisphosphate + ADP (R03236, EC 2.7.1.11). Catalysed by ATP-dependent phosphofructokinase / diphosphate-dependent phosphofructokinase: ncot_06705.
  D-Glucose 1-phosphate <=> UDP-glucose. UTP + D-Glucose 1-phosphate <=> Diphosphate + UDP-glucose (R00289, EC 2.7.7.9). Catalysed by UTP--glucose-1-phosphate uridylyltransferase: ncot_16510.

This pathway is Galactose metabolism - Nocardioides sp. JQ2195.
KEGG pathway noca00052
Class: Metabolism > Carbohydrate metabolism

## Modules complete in this genome
  UDP-Galf biosynthesis, UDP-Glc => UDP-Galf (M01004)
